B_bin.33 (SizheQiu/OralMicroIX): Cell Envelope Biosynthesis
Organism: an organism or community that the file does not name
21 reactions and 13 genes.
The model file names no subsystems; reactions are grouped by the subsystem or pathway that their identifiers have in BiGG, VMH, KEGG or MetaCyc, so a group may be only a fragment of its pathway.

1. D-alanine-D-alanine ligase (reversible), EC 6.3.2.4
   2 D-Alanine + ATP <=> ADP + D-Alanyl-D-alanine + H+ + Phosphate  (cytosol)
   Genes: k141_1427373_length_14675_cov_31_1213_2

2. UDP-N-acetylmuramoyl-L-alanyl-D-glutamyl-meso-2,6-diaminopimeloyl-D-alanyl-D-alanine synthetase, EC 6.3.2.10
   D-Alanyl-D-alanine + ATP + UDP-N-acetylmuramoyl-L-alanyl-D-gamma-glutamyl-meso-2,6-diaminopimelate => ADP + H+ + Phosphate + UDP-N-acetylmuramoyl-L-alanyl-D-glutamyl-meso-2,6-diaminopimeloyl-D-alanyl-D-alanine  (cytosol)
   Genes: k141_1427373_length_14675_cov_31_1213_3

3. Phospho-N-acetylmuramoyl-pentapeptide-transferase (meso-2,6-diaminopimelate), EC 2.7.8.13
   Undecaprenyl phosphate + UDP-N-acetylmuramoyl-L-alanyl-D-glutamyl-meso-2,6-diaminopimeloyl-D-alanyl-D-alanine => Undecaprenyl-diphospho-N-acetylmuramoyl-L-alanyl-D-glutamyl-meso-2,6-diaminopimeloyl-D-alanyl-D-alanine + UMP  (cytosol)
   Genes: k141_254264_length_59705_cov_40_8283_19

4. UDP-N-acetylglucosamine-N-acetylmuramyl-(pentapeptide)pyrophosphoryl-undecaprenol N-acetylglucosamine transferase, EC 2.4.1.227
   UDP-N-acetyl-D-glucosamine + Undecaprenyl-diphospho-N-acetylmuramoyl-L-alanyl-D-glutamyl-meso-2,6-diaminopimeloyl-D-alanyl-D-alanine => H+ + Undecaprenyl-diphospho-N-acetylmuramoyl-(N-acetylglucosamine)-L-ala-D-glu-meso-2,6-diaminopimeloyl-D-ala-D-ala + UDP  (cytosol)
   Genes: k141_1942780_length_9603_cov_45_0000_7

5. Fatty-acid-CoA thioesterase (hexadecanoate), EC 3.1.2.2, 3.1.2.22
   H2O + Palmitoyl-CoA (n-C16:0CoA) => CoA + H+ + Hexadecanoate (n-C16:0)  (cytosol)

6. Acyl-[acyl-carrier-protein] synthetase  (n-C16:0), EC 6.2.1.20
   Acyl carrier protein + ATP + Hexadecanoate (n-C16:0) => AMP + Palmitoyl-ACP (n-C16:0ACP) + Diphosphate  (cytosol)

7. Fatty-acid-CoA thioesterase (hexadecenoate)
   H2O + Hexadecenoyl-CoA (n-C16:1CoA) => CoA + H+ + Hexadecenoate (n-C16:1)  (cytosol)

8. Fatty-acid-CoA thioesterase (octadecenoate)
   H2O + Octadecenoyl-CoA (n-C18:1CoA) => CoA + H+ + Octadecenoate (n-C18:1)  (cytosol)

9. Fatty-acid-CoA ligase (tetradecenoate transport via vectoral Co-A coupling)
   ATP [cytosol] + CoA [cytosol] + H+ [periplasm] + Tetradecenoate (n-C14:1) [periplasm] => AMP [cytosol] + H+ [cytosol] + Diphosphate [cytosol] + Tetradecenoyl-CoA (n-C14:1CoA) [cytosol]

10. Fatty-acid-CoA thioesterase (tetradecenoate)
   H2O + Tetradecenoyl-CoA (n-C14:1CoA) => CoA + H+ + Tetradecenoate (n-C14:1)  (cytosol)

11. Glucosamine-1-phosphate N-acetyltransferase, EC 2.3.1.157, 2.3.1.4
   Acetyl-CoA + D-Glucosamine 1-phosphate => N-Acetyl-D-glucosamine 1-phosphate + CoA + H+  (cytosol)

12. Glutamate racemase, EC 5.1.1.3
   D-Glutamate <=> L-Glutamate  (cytosol)
   Genes: k141_357375_length_15405_cov_36_4418_14

13. Phosphoglucosamine mutase, EC 5.4.2.10
   D-Glucosamine 1-phosphate <=> D-Glucosamine 6-phosphate  (cytosol)
   Genes: k141_254264_length_59705_cov_40_8283_52

14. UDP-N-acetylglucosamine 1-carboxyvinyltransferase, EC 2.5.1.7
   Phosphoenolpyruvate + UDP-N-acetyl-D-glucosamine => Phosphate + UDP-N-acetyl-3-O-(1-carboxyvinyl)-D-glucosamine  (cytosol)
   Genes: k141_1216988_length_10471_cov_47_1119_12 or k141_3476478_length_3058_cov_49_6304_6

15. UDP-N-acetylenolpyruvoylglucosamine reductase, EC 1.3.1.98
   H+ + NADPH + UDP-N-acetyl-3-O-(1-carboxyvinyl)-D-glucosamine => NADP+ + UDP-N-acetylmuramate  (cytosol)
   Genes: k141_1942780_length_9603_cov_45_0000_6

16. UDP-N-acetylmuramoyl-L-alanine synthetase, EC 6.3.2.8
   L-Alanine + ATP + UDP-N-acetylmuramate => ADP + H+ + Phosphate + UDP-N-acetylmuramoyl-L-alanine  (cytosol)
   Genes: k141_1020633_length_37543_cov_41_3286_6

17. UDP-N-acetylmuramoyl-L-alanyl-D-glutamate synthetase, EC 6.3.2.9
   ATP + D-Glutamate + UDP-N-acetylmuramoyl-L-alanine => ADP + H+ + Phosphate + UDP-N-acetylmuramoyl-L-alanyl-D-glutamate  (cytosol)
   Genes: k141_291383_length_35066_cov_51_6346_34

18. UDP-N-acetylmuramoyl-L-alanyl-D-glutamyl-meso-2,6-diaminopimelate synthetase, EC 6.3.2.13
   Meso-2,6-Diaminoheptanedioate + ATP + UDP-N-acetylmuramoyl-L-alanyl-D-glutamate => ADP + H+ + Phosphate + UDP-N-acetylmuramoyl-L-alanyl-D-gamma-glutamyl-meso-2,6-diaminopimelate  (cytosol)
   Genes: k141_1942780_length_9603_cov_45_0000_1

19. Undecaprenyl-diphosphatase
   H2O + Undecaprenyl diphosphate => H+ + Phosphate + Undecaprenyl phosphate  (cytosol)
   Genes: k141_254264_length_59705_cov_40_8283_50

20. Undecaprenyl-diphosphatase (periplasm)
   H2O + Undecaprenyl diphosphate => H+ + Phosphate + Undecaprenyl phosphate  (extracellular space)
   Genes: k141_254264_length_59705_cov_40_8283_50

21. Glutamine-fructose-6-phosphate transaminase, EC 2.6.1.16
   D-Fructose 6-phosphate + L-Glutamine => D-Glucosamine 6-phosphate + L-Glutamate  (cytosol)